Alanine, aspartate and glutamate metabolism rn01100 Metabolic pathways in an organism or community that the file does not name
Subsystem of combined_model_with_databases_subs (diCenzo-Lab/011_2023_Soybean_FBA), a genome-scale metabolic model of an organism or community that the file does not name. It holds 7 reactions and 31 genes.

1. Shoot R ALANINE--GLYOXYLATE-AMINOTRANSFERASE-RXN x (Shoot_MNXR95618_x)
   Shoot_MNXM32 + Shoot_MNXM69 ⇌ Shoot_MNXM23 + Shoot_MNXM29  (compartment x)
   Genes: Shoot_GN7V-46060 or Shoot_GN7V-51425 or Shoot_GN7V-59731 or Shoot_GN7V-66223 or Shoot_GN7V-66748 or Shoot_GN7V-40656 or Shoot_GN7V-41377 or Shoot_GN7V-45255 or Shoot_GN7V-46142 or Shoot_GN7V-49174 or Shoot_GN7V-51006 or Shoot_GN7V-56967 or Shoot_GN7V-58272 or Shoot_GN7V-62119

2. Shoot R RXN-13072 c (Shoot_MNXR105306_c)
   Shoot_MNXM2 + Shoot_MNXM575 → Shoot_MNXM15 + Shoot_MNXM20  (cytosol)

3. Root R ALANINE--GLYOXYLATE-AMINOTRANSFERASE-RXN x (Root_MNXR95618_x)
   Root_MNXM32 + Root_MNXM69 ⇌ Root_MNXM23 + Root_MNXM29  (compartment x)
   Genes: Root_GN7V-46060 or Root_GN7V-51425 or Root_GN7V-59731 or Root_GN7V-66223 or Root_GN7V-66748 or Root_GN7V-40656 or Root_GN7V-41377 or Root_GN7V-45255 or Root_GN7V-46142 or Root_GN7V-49174 or Root_GN7V-51006 or Root_GN7V-56967 or Root_GN7V-58272 or Root_GN7V-62119

4. Root R RXN-13072 c (Root_MNXR105306_c)
   Root_MNXM2 + Root_MNXM575 → Root_MNXM15 + Root_MNXM20  (cytosol)

5. Nodule R ALANINE--GLYOXYLATE-AMINOTRANSFERASE-RXN x (Nodule_MNXR95618_x)
   Nodule_MNXM32 + Nodule_MNXM69 ⇌ Nodule_MNXM23 + Nodule_MNXM29  (compartment x)
   Genes: Nodule_GN7V-45255

6. Bacteroid_AGTi (Bacteroid_MNXR95618)
   Bacteroid_MNXM32 + Bacteroid_MNXM69 ⇌ Bacteroid_MNXM23 + Bacteroid_MNXM29  (cytosol)
   Genes: Bacteroid_bll6037

7. Bacteroid_ASPT (Bacteroid_MNXR96099)
   Bacteroid_MNXM1 + Bacteroid_MNXM42 ⇌ Bacteroid_MNXM15 + Bacteroid_MNXM93  (cytosol)
   Genes: Bacteroid_blr1326

Genes: Shoot_GN7V-46060, Shoot_GN7V-51425, Shoot_GN7V-59731, Shoot_GN7V-66223, Shoot_GN7V-66748, Shoot_GN7V-40656, Shoot_GN7V-41377, Shoot_GN7V-45255, Shoot_GN7V-46142, Shoot_GN7V-49174, Shoot_GN7V-51006, Shoot_GN7V-56967, Shoot_GN7V-58272, Shoot_GN7V-62119, Root_GN7V-46060, Root_GN7V-51425, Root_GN7V-59731, Root_GN7V-66223, Root_GN7V-66748, Root_GN7V-40656, Root_GN7V-41377, Root_GN7V-45255, Root_GN7V-46142, Root_GN7V-49174, Root_GN7V-51006, Root_GN7V-56967, Root_GN7V-58272, Root_GN7V-62119, Nodule_GN7V-45255, Bacteroid_bll6037, Bacteroid_blr1326